A KEGG organism pathway
Organism: Bifidobacterium animalis subsp. lactis BB-12 (Prokaryotes > Bacteria > Actinomycetota > Bifidobacterium)
Derived from the reference map by orthology, which does not show that the pathway is active here.

Genes
* BIF_00770: undecaprenyl/decaprenyl-phosphate alpha-N-acetylglucosaminyl 1-phosphate transferase [K02851; EC 2.7.8.33, 2.7.8.35]

This pathway is O-Antigen repeat unit biosynthesis - Bifidobacterium animalis subsp. lactis BB-12.
KEGG pathway bbb00542
Class: Metabolism > Glycan biosynthesis and metabolism
